One subsystem of S17_minglc_871_04-11-2021 (andreas-wagner-uzh/community-assembly-2022), a genome-scale metabolic model of an organism or community that the file does not name: 13 reactions.
The model file names no subsystems; reactions are grouped by the subsystem or pathway that their identifiers have in BiGG, VMH, KEGG or MetaCyc, so a group may be only a fragment of its pathway.

1. D-4-Hydroxy-2-oxoglutarate glyoxylate-lyase
   (2R)-2-hydroxy-4-oxopentanedioate → Pyruvate + glx  (cytosol)

2. putrescine:pyruvate aminotransferase
   Pyruvate + Putrescine → L-Alanine + 4-Aminobutanal  (cytosol)

3. Spermidine:(acceptor) oxidoreductase
   H2O + O2 + Spermidine → H2O2 + 4-Aminobutanal + 1,3-Propanediamine  (cytosol)

4. L-Ornithine ammonia-lyase(cyclizing)
   Ornithine ⇌ NH3 + L-Proline  (cytosol)

5. L-proline:NADP+ 2-oxidoreductase
   NADP + L-Proline → NADPH + H+ + 1-Pyrroline-2-carboxylate  (cytosol)

6. 2-oxo-5-Guanidinopentanoate carboxy-lyase
   2-Oxo-5-guanidinopentanoate → CO2 + 4-Guanidinobutanal  (cytosol)

7. L-Glutamate 5-semialdehyde:NAD+ oxidoreductase
   H2O + NAD + glu5sa ⇌ NADH + L-Glutamate + H+  (cytosol)

8. cis-4-Hydroxy-D-proline:oxygen oxidoreductase (deaminating)
   O2 + cis-4-Hydroxy-D-proline → H2O2 + 1-Pyrroline-4-hydroxy-2-carboxylate  (cytosol)

9. 1-Pyrroline-4-hydroxy-2-carboxylate aminohydrolase (decyclizing)
   H2O + 1-Pyrroline-4-hydroxy-2-carboxylate → NH3 + 2,5-Dioxopentanoate  (cytosol)

10. trans-4-Hydroxy-L-proline:NADP+ 5-oxidoreductase
   NADPH + H+ + 3-Hydroxy-L-1-pyrroline-5-carboxylate → NADP + trans-4-Hydroxy-L-proline  (cytosol)

11. L-Histidine:4-aminobutanoate ligase (AMP-forming)
   ATP + L-Histidine + 4abut ⇌ PPi + AMP + Homocarnosine  (cytosol)

12. L-Ornithine carboxy-lyase
   Ornithine → CO2 + Putrescine  (cytosol)

13. Acetyl-CoA:alkane-alpha,omega-diamine N-acetyltransferase
   Acetyl-CoA + Putrescine → CoA + N-Acetylputrescine  (cytosol)

Subsystem: Arginine and proline metabolism